AGORA2 Helicobacter pylori B38: Glutamate metabolism
Organism: Helicobacter pylori B38
7 reactions and 8 genes.
Reactions are grouped by the subsystem they have in other AGORA2 strains.

reaction | equation | compartment | EC | gene rule | PMID
glutamate racemase | D-Glutamate ⇌ L-glutamate | cytoplasm | 5.1.1.3 | 592205.3.827.peg | -
ATP:L-glutamate 1-phosphotransferase | ATP + L-glutamate + H+ ⇌ ADP + L-Glutamyl 1-phosphate | cytoplasm | - | WP_000880059.1 or HELPY_RS06435 | -
Glutamine Synthetase | ATP + L-glutamate + Ammonium → ADP + L-glutamine + H+ + phosphate | cytoplasm | 6.3.1.2 | 592205.3.840_18.peg | -
Glutamate Decarboxylase | L-glutamate + H+ → 4-Aminobutanoate + CO2 | cytoplasm | 4.1.1.15 | WP_001158592.1 or HELPY_RS04820 | -
glutamate dehydrogenase (NADP) | L-glutamate + H2O + NADP+ ⇌ 2-Oxoglutarate + H+ + NADPH + Ammonium | cytoplasm | 1.4.1.4 | 592205.3.1037_8.peg | -
1-pyrroline-5-carboxylate dehydrogenase | 1-Pyrroline-5-carboxylate + 2 H2O + NAD+ → L-glutamate + H+ + NADH | cytoplasm | 1.5.1.12 | HELPY_RS00285 | -
1-pyrroline-5-carboxylate dehydrogenase | L-Glutamate 5-semialdehyde + H2O + NAD+ → L-glutamate + 2 H+ + NADH | cytoplasm | 1.5.1.12 | HELPY_RS00285 | -